Generated by homology with MetaCyc database (JunGeng/Microbiota-D3): L-glutamine biosynthesis III
Organism: Streptococcus salivarius
4 reactions and 3 genes.

1. phosphoenolpyruvate carboxylase (PEPCARBOX-RXN), EC 4.1.1.31
   hydrogencarbonate + phosphoenolpyruvate → oxaloacetate + phosphate  (system)
   Genes: WP_038675726.1

2. citrate synthase (CITSYN-RXN), EC 2.3.3.16, 2.3.3.1
   acetyl-CoA + oxaloacetate + H2O → citrate + CoA + H+  (system)
   Genes: WP_022496835.1

3. citrate hydro-lyase;citrate dehydratase;citrate hydro-lyase (cis-aconitate-forming);aconitase;aconitate hydratase;Cytoplasmic aconitate hydratase (ACONITATEDEHYDR-RXN)
   citrate ⇌ cis-aconitate + H2O  (system)
   Genes: WP_038675738.1

4. D-threo-isocitrate hydro-lyase (cis-aconitate-forming);aconitate hydratase;aconitase (ACONITATEHYDR-RXN)
   cis-aconitate + H2O ⇌ D-threo-isocitrate  (system)
   Genes: WP_038675738.1